Salicylic acid biosynthesis in an organism or community that the file does not name
Subsystem of Model Exported from COBRA Toolbox (emilpaulitz/PCM), a genome-scale metabolic model of an organism or community that the file does not name. It holds 5 reactions and 2 genes.

- 2 H+, proton + Chorismate + 2.85024 prot_Q9M9V6 → Isochorismate in the chloroplast. chorismate hydroxymutase (EC 5.4.4.2), encoded by At1g18870.
- Isochorismate + 9.62747 prot_Q9M9V6 → 2 H+, proton + Chorismate in the chloroplast. chorismate hydroxymutase (reversible) (EC 5.4.4.2), encoded by At1g18870.
- 2 H+, proton + Chorismate + 2.85887 prot_Q9S7H8 → Isochorismate in the chloroplast. chorismate hydroxymutase (EC 5.4.4.2), encoded by At1g74710.
- Isochorismate + 9.65664 prot_Q9S7H8 → 2 H+, proton + Chorismate in the chloroplast. chorismate hydroxymutase (reversible) (EC 5.4.4.2), encoded by At1g74710.
- Isochorismate [chloroplast] → Isochorismate [cytosol]. Isochorismate transporter, precursor for SA production, no gene assigned.

Genes: At1g18870, At1g74710